Phenylalanine metabolism in Acinetobacter baumannii strain 470.2908
Subsystem of iCN718 strain model 470.2908, a genome-scale metabolic model of Acinetobacter baumannii strain 470.2908. It holds 11 reactions and 25 genes.

1. Phenylalanine transaminase, EC 2.6.1.1, 2.6.1.5, 2.6.1.57
   2-Oxoglutarate + L-Phenylalanine ⇌ L-Glutamate + Phenylpyruvate  (cytosol)
   Genes: ABAYE0951 or ABAYE3130 or ABAYE3795

2. Phenylpyruvate:oxygen oxidoreductase (hydroxylating,decarboxylating), EC 1.13.11.27
   O2 + Phenylpyruvate → 2-Hydroxyphenylacetate + CO2  (cytosol)
   Genes: ABAYE0064

3. FLAVO3
   2-Hydroxyphenylacetate ⇌ 3-4-Dihydroxyphenylacetate  (cytosol)
   Genes: ABAYE0129 or ABAYE0435

4. N-Benzoylglycine amidohydrolase, EC 3.5.1.32
   N-Benzoylglycine + H2O ⇌ Benzoate + Glycine  (cytosol)
   Genes: ABAYE3086

5. GCN5
   CoA + Phenylacetylglycine ⇌ Glycine + Phenylacetyl-CoA  (cytosol)
   Genes: ABAYE0497 or ABAYE0625 or ABAYE1513 or ABAYE1675 or ABAYE1715 or ABAYE2153 or ABAYE2367 or ABAYE2457 or ABAYE2483 or ABAYE3572 or ABAYE3588 or ABAYE3697

6. Phenylacetate-CoA ligase, EC 6.2.1.30
   ATP C10H12N5O13P3 + CoA + Phenylacetic acid ⇌ AMP C10H12N5O7P + Phenylacetyl-CoA + Diphosphate  (cytosol)
   Genes: ABAYE2366

7. AOP
   L-Phenylalanine ⇌ 2 Phenylacetamide C8H9NO  (cytosol)
   Genes: ABAYE0619

8. Amidase, EC 3.5.1.11, 3.5.1.4
   H2O + 2 Phenylacetamide C8H9NO ⇌ Ammonium + Phenylacetic acid  (cytosol)
   Genes: ABAYE1700 or ABAYE2422

9. Aldehyde dehydrogenase (phenylacetaldehyde, NAD), EC 1.2.1.39, 1.2.1.5
   H2O + NAD+ + Phenylacetaldehyde ⇌ 2 H+ + NADH + Phenylacetic acid  (cytosol)
   Genes: ABAYE1712

10. CAOPTT
   O2 + Phenethylamine ⇌ Hydrogen peroxide + Ammonium + Phenylacetaldehyde  (cytosol)
   Genes: tynA [ABAYE1710]

11. D Amino acid dehydrogenase  phe D
   FAD + H2O + D-phenylalanine → FADH2 + Ammonium + Phenylpyruvate  (cytosol)

Genes: ABAYE0951, ABAYE3130, ABAYE3795, ABAYE0064, ABAYE1712, ABAYE3086, ABAYE1700, ABAYE2422, ABAYE2366, ABAYE0619, ABAYE0129, ABAYE0435, tynA, ABAYE0497, ABAYE0625, ABAYE1513, ABAYE1675, ABAYE1715, ABAYE2153, ABAYE2367, ABAYE2457, ABAYE2483, ABAYE3572, ABAYE3588, ABAYE3697